Path2Models BMID000000140655: Ubiquinone and other terpenoid-quinone biosynthesis
Organism: Synechococcus sp. (strain CC9311)
22 reactions and 23 genes.
The model assigns no subsystems; reactions are grouped by the KEGG pathway of their KEGG reaction, so a group may be only a fragment of its pathway. Arrows are two-way because the pipeline did not curate directions.

1. 4-(2-carboxyphenyl)-4-oxobutanoyl-CoA dehydratase (cyclizing), EC 4.1.3.36
   H2O + 1,4-dihydroxy-2-naphthoyl-CoA(4-) ⇌ H(+) + 4-(2'-carboxyphenyl)-4-oxobutyryl-CoA  (intracellular)
   Genes: sync_1527 or MetaCyc_GIVP_1527_MONOMER

2. O-Succinylbenzoate:CoA ligase (AMP-forming), EC 6.2.1.26
   diphosphate(3-) + AMP + 4-(2'-carboxyphenyl)-4-oxobutyryl-CoA ⇌ CoA + 2-succinatobenzoate + ATP  (intracellular)
   Genes: sync_2653 or MetaCyc_GIVP_2653_MONOMER or MetaCyc_GIVP_2654_MONOMER

3. (1R,6R)-6-hydroxy-2-succinylcyclohexa-2,4-diene-1-carboxylate hydrolyase (2-succinylbenzoate-forming), EC 4.2.1.113
   2-succinatobenzoate + H2O ⇌ (1R,6R)-2-(3-carboxylatopropanoyl)-6-hydroxycyclohexa-2,4-diene-1-carboxylate  (intracellular)
   Genes: sync_2654

4. 2-succinyl-6-hydroxy-2,4-cyclohexadiene-1-carboxylate synthase, EC 4.2.99.20
   (1R,6R)-2-(3-carboxylatopropanoyl)-6-hydroxycyclohexa-2,4-diene-1-carboxylate + pyruvate ⇌ 2-succinyl-5-enolpyruvyl-6-hydroxy-3-cyclohexene-1-carboxylate  (intracellular)

5. 2-succinyl-5-enolpyruvyl-6-hydroxy-3-cyclohexene-1-carboxylate synthase, EC 2.2.1.9
   H(+) + 2-oxoglutarate + isochorismate(2-) ⇌ CO(2) + 2-succinyl-5-enolpyruvyl-6-hydroxy-3-cyclohexene-1-carboxylate  (intracellular)
   Genes: sync_1526 or MetaCyc_GIVP_1526_MONOMER

6. 4-hydroxy-3-polyprenylbenzoate carboxy-lyase, EC 4.1.1.-
   H(+) + 4-Hydroxy-3-polyprenylbenzoate ⇌ CO(2) + 2-Polyprenylphenol  (intracellular)
   Genes: sync_1308 or sync_1546

7. 3-octaprenyl-4-hydroxybenzoate carboxy-lyase, EC 4.1.1.-
   H(+) + 4-hydroxy-3-octaprenylbenzoate ⇌ CO(2) + 2-octaprenylphenol  (intracellular)
   Genes: sync_1308 or sync_1546 or MetaCyc_GIVP_1546_MONOMER

8. R04987, EC 1.14.13.-
   3-(all-trans-octaprenyl)benzene-1,2-diol + H2O + NADP(+) ⇌ H(+) + 2-octaprenylphenol + dioxygen + NADPH  (intracellular)
   Genes: MetaCyc_GIVP_2942_MONOMER

9. R08773, EC 1.14.13.-
   H2O + 2-Polyprenyl-6-methoxy-1,4-benzoquinone ⇌ dioxygen + 2-Polyprenyl-6-methoxyphenol  (intracellular)
   Genes: sync_1224

10. R04989, EC 1.14.13.-
   2-methoxy-6-(all-trans-octaprenyl)phenol + dioxygen + NADPH ⇌ 6-methoxy-2-octaprenyl-1,4-benzoquinone + H2O + NADP(+)  (intracellular)
   Genes: sync_1224

11. methyltransferase, EC 2.1.1.163, 2.1.1.201
   H(+) + S-adenosyl-L-homocysteine + 2-Octaprenyl-3-methyl-6-methoxy-1,4-benzoquinone ⇌ S-adenosyl-L-methionine + 6-methoxy-2-octaprenyl-1,4-benzoquinone  (intracellular)
   Genes: sync_0700

12. R06859, EC 2.1.1.163
   H(+) + Phylloquinone + S-adenosyl-L-homocysteine ⇌ S-adenosyl-L-methionine + demethylphylloquinone  (intracellular)
   Genes: sync_0700

13. R06858, EC 2.5.1.-
   1,4-dihydroxy-2-naphthoate + Phytyl diphosphate ⇌ diphosphate(3-) + CO(2) + demethylphylloquinone  (intracellular)
   Genes: sync_2655

14. all-trans-polyprenyl diphosphate:1,4-dihydroxy-2-naphthoate polyprenyltransferase, EC 2.5.1.74
   1,4-dihydroxy-2-naphthoate + all-trans-Octaprenyl diphosphate ⇌ diphosphate(3-) + CO(2) + 2-Demethylmenaquinone  (intracellular)
   Genes: sync_2655

15. S-adenosyl-L-methione:demethylmenaquinone methyltransferase, EC 2.1.1.163
   H(+) + S-adenosyl-L-homocysteine + Menaquinone ⇌ S-adenosyl-L-methionine + 2-Demethylmenaquinone  (intracellular)
   Genes: sync_0700

16. R08774, EC 2.1.1.201
   S-adenosyl-L-homocysteine + 2-Polyprenyl-3-methyl-6-methoxy-1,4-benzoquinone ⇌ S-adenosyl-L-methionine + 2-Polyprenyl-6-methoxy-1,4-benzoquinone  (intracellular)
   Genes: sync_0700

17. S-adenosyl-L-methionine:3-(all-trans-octaprenyl)benzene-1,2-diol 2-O-methyltransferase, EC 2.1.1.222, 2.1.1.64
   H(+) + 2-methoxy-6-(all-trans-octaprenyl)phenol + S-adenosyl-L-homocysteine ⇌ S-adenosyl-L-methionine + 3-(all-trans-octaprenyl)benzene-1,2-diol  (intracellular)

18. Polyisopentenylpyrolinate:4-hydroxybenzoate nonaprenyltransferase, EC 2.5.1.-, 2.5.1.39
   H(+) + diphosphate(3-) + 4-Hydroxy-3-polyprenylbenzoate ⇌ 4-hydroxybenzoate + all-trans-Polyprenyl diphosphate  (intracellular)
   Genes: sync_2142

19. all-trans-octaprenyl-diphosphate:4-hydroxybenzoate 3-octaprenyltransferase, EC 2.5.1.-, 2.5.1.39
   4-hydroxybenzoate + all-trans-Octaprenyl diphosphate ⇌ diphosphate(3-) + 4-hydroxy-3-octaprenylbenzoate  (intracellular)
   Genes: sync_2142 or MetaCyc_GIVP_2142_MONOMER

20. chorismate hydroxymutase, EC 5.4.4.2, 5.4.99.6
   chorismate(2-) ⇌ isochorismate(2-)  (intracellular)
   Genes: sync_2656 or MetaCyc_GIVP_2656_MONOMER

21. 1,4-dihydroxy-2-naphthoyl-CoA hydrolase, EC 3.1.2.28
   H2O + 1,4-dihydroxy-2-naphthoyl-CoA(4-) ⇌ H(+) + CoA + 1,4-dihydroxy-2-naphthoate  (intracellular)
   Genes: sync_2650 or MetaCyc_GIVP_2650_MONOMER

22. L-tyrosine:2-oxoglutarate aminotransferase, EC 2.6.1.1, 2.6.1.5, 2.6.1.57, 2.6.1.9
   2-oxoglutarate + L-tyrosine zwitterion ⇌ 3-(4-hydroxyphenyl)pyruvate + L-glutamate  (intracellular)
   Genes: sync_1671 or sync_2666

Genes: sync_1527, MetaCyc_GIVP_1527_MONOMER, sync_2653, MetaCyc_GIVP_2653_MONOMER, MetaCyc_GIVP_2654_MONOMER, sync_2654, sync_1526, MetaCyc_GIVP_1526_MONOMER, sync_1308, sync_1546, MetaCyc_GIVP_1546_MONOMER, sync_2656, MetaCyc_GIVP_2656_MONOMER, sync_2650, MetaCyc_GIVP_2650_MONOMER, sync_2142, MetaCyc_GIVP_2142_MONOMER, sync_0700, sync_2655, sync_1224, sync_1671, sync_2666, MetaCyc_GIVP_2942_MONOMER